Model Exported from COBRA Toolbox (emilpaulitz/PCM): MetaCyc:4-aminobutanoate degradation I
Organism: an organism or community that the file does not name
3 reactions.

1. succinate-semialdehyde:NAD+ oxidoreductase (R00713), EC 1.2.1.16, 1.2.1.24
   H2O, water + Succinate semialdehyde + Nicotinamide adenine dinucleotide + 0.44804 prot_standard → Nicotinamide adenine dinucleotide - reduced + Succinate + H+, proton  (chloroplast)
   Note: Evidence and GPR from Uniprot or BRENDA

2. 4-aminobutanoate:2-oxoglutarate aminotransferase (R01648), EC 2.6.1.19
   alpha-Ketoglutarate, 2-Oxoglutarate + H+, proton + 4-Aminobutanoate + 0.44804 prot_standard → Glutamate + Succinate semialdehyde  (chloroplast)
   Note: Evidence and GPR from Uniprot or BRENDA

3. 4-aminobutanoate:2-oxoglutarate aminotransferase (reversible) (R01648_REV), EC 2.6.1.19
   Glutamate + Succinate semialdehyde + 0.44804 prot_standard → alpha-Ketoglutarate, 2-Oxoglutarate + H+, proton + 4-Aminobutanoate  (chloroplast)
   Note: Evidence and GPR from Uniprot or BRENDA